AGORA2 Helicobacter pylori B45, a genome-scale metabolic model of Helicobacter pylori B45: subsystems with one or two reactions
Reactions are grouped by the subsystem they have in other AGORA2 strains.

1. 4-oxalocrotonate tautomerase, EC 5.3.2.6
   2-Hydroxymuconate <-> 4-Oxalocrotonate  (cytoplasm)
   Genes: HPB45_RS00915
Subsystem: Benzoate degradation

1. Acetate Coenzyme A Ligase (ADP-Forming), EC 6.2.1.13
   ATP + CoA + Propionate -> ADP + phosphate + Propanoyl-CoA  (cytoplasm)
   Genes: unknown gene and HPB45_RS07290
Subsystem: Propanoate metabolism

1. Adenine Reversible Transport, Cytosol, periplasmatic
   Adenine [periplasm] <-> Adenine [cytoplasm]
Subsystem: Transport

1. Adenine Phosphoribosyltransferase, EC 2.4.2.7, 2.4.2.8
   Adenine + 5-Phospho-alpha-D-ribose 1-diphosphate -> AMP + Diphosphate  (cytoplasm)
   Genes: HPB45_RS05310
2. Guanine Phosphoribosyltransferase, EC 2.4.2.22, 2.4.2.7, 2.4.2.8
   Guanine + 5-Phospho-alpha-D-ribose 1-diphosphate -> GMP + Diphosphate  (cytoplasm)
   Genes: HPB45_RS02930
Subsystem: Nucleotide salvage pathway

1. Aspartate 1-Decarboxylase, EC 4.1.1.11, 4.1.1.15
   L-aspartate + H+ -> beta-alanine + CO2  (cytoplasm)
   Genes: 999629.3.1235.peg
Subsystem: Beta-alanine metabolism

1. Acylamide aminohydrolase, EC 3.5.1.4
   Benzamide + H2O -> benzoate + Ammonium  (cytoplasm)
   Genes: HPB45_RS06765
Subsystem: Aminobenzoate degradation

1. Benzamide diffusion extracellular to periplasm
   Benzamide [extracellular] <-> Benzamide [periplasm]
Subsystem: Transport, extracellular

1. cholesterol ester acylhydrolase
   H2O + cholesterol ester <-> R total 2 position + cholesterol + H+  (cytoplasm)
Subsystem: Steroid metabolism

1. Dolichyl-beta-D-mannosyl-phosphate dolichylphosphohydrolase
   Dolichyl phosphate D-mannose, human liver homolog + 10 H2O <-> dolichyl phosphate(2-) + 10 H+ + 10 D-Mannose  (cytoplasm)
Subsystem: N-glycan degradation

1. DUTP Diphosphatase, EC 3.6.1.-, 3.6.1.23, 3.6.1.9
   dUTP + H2O -> dUMP + H+ + Diphosphate  (cytoplasm)
   Genes: HPB45_RS01315
2. 5-Nucleotidase (dUMP), EC 3.1.3.5, 3.1.3.89
   dUMP + H2O -> Deoxyuridine + phosphate  (cytoplasm)
   Genes: HPB45_RS00885
Subsystem: Pyrimidine catabolism

1. Ferredoxin--nitrite reductase (EC 1.7.7.1)
   6 Oxidized ferredoxin + 4 H2O + 2 Ammonium <-> 6 Reduced ferredoxin + 4 H+ + 2 Nitrite  (cytoplasm)
Subsystem: Nitrogen metabolism

1. Glucose-1-Phosphate Thymidylyltransferase, EC 2.7.7.24
   dTTP + D-Glucose 1-phosphate + H+ -> dTDP-glucose(2-) + Diphosphate  (cytoplasm)
2. DTDPglucose 4, 6-Dehydratase, EC 4.2.1.46
   dTDP-glucose(2-) -> dTDP-4-dehydro-6-deoxy-alpha-D-glucose(2-) + H2O  (cytoplasm)
Subsystem: Nucleotide sugar metabolism

1. UTP-Glucose-1-Phosphate Uridylyltransferase, EC 2.7.7.9
   D-Glucose 1-phosphate + H+ + UTP <-> Diphosphate + UDPglucose  (cytoplasm)
   Genes: HPB45_RS04940
2. UDPglucose 4-Epimerase, EC 5.1.3.2
   UDPglucose <-> UDP-D-galactose(2-)  (cytoplasm)
   Genes: HPB45_RS03405
Subsystem: Galactose metabolism

1. glutamyl-tRNA reductase, EC 1.2.1.70
   L-Glutamyl-tRNA(Glu) + H+ + NADPH -> L-Glutamate 1-semialdehyde + NADP+ + tRNA (Glu)  (cytoplasm)
2. Glutamyl-tRNA synthetase, EC 6.1.1.17
   ATP + L-glutamate + tRNA (Glu) -> AMP + L-Glutamyl-tRNA(Glu) + Diphosphate  (cytoplasm)
   Genes: HPB45_RS04525
Subsystem: tRNA Charging

1. Carboxylic Acid Dissociation, EC 4.2.1.1
   CO2 + H2O <-> H+ + Bicarbonate  (cytoplasm)
   Genes: HPB45_RS04120 or HPB45_RS07740
Subsystem: Miscellaneous

1. Cystathionine Gamma-Lyase, EC 4.4.1.1
   H2O + selenomethionine <-> 2-Oxobutanoate + Methaneselenol + Ammonium  (cytoplasm)
   Genes: 999629.3.574.peg
Subsystem: Selenoamino acid metabolism

1. GDPmannose:Dolichyl-Phosphate O-Beta-D-Mannosyltransferase, EC 2.4.1.83
   dolichyl phosphate(2-) + GDP-alpha-D-mannose(2-) -> Dolichyl phosphate D-mannose, human liver homolog + GDP  (cytoplasm)
Subsystem: N-glycan metabolism

1. iad[c] amidohydrolase, EC 3.5.1.4
   H2O + Indole-3-acetamide -> indole-3-acetate + Ammonium  (cytoplasm)
   Genes: HPB45_RS06765
Subsystem: Histidine metabolism

1. (R)-Pantetheine Amidohydrolase, EC 3.5.1.92
   H2O + pantetheine -> cysteaminium + (R)-Pantothenate  (cytoplasm)
Subsystem: CoA catabolism

1. Inorganic Diphosphatase, EC 3.6.1.1
   H2O + Diphosphate -> H+ + 2 phosphate  (cytoplasm)
   Genes: HPB45_RS05065
Subsystem: Oxidative phosphorylation

1. L-ribulose-5-phosphate 3-epimerase
   L-Ribulose 5-phosphate <-> L-Xylulose 5-phosphate  (cytoplasm)
   Genes: 999629.3.125_38.peg
Subsystem: Pentose and glucuronate interconversions

1. Taurine dioxygenase, EC 1.14.11.17
   2-Oxoglutarate + O2 + Taurine -> Aminoacetaldehyde + CO2 + H+ + Sulfite + Succinate  (cytoplasm)
2. Thioredoxin reductase (EC 1.8.1.9)
   H+ + NADPH + Oxidized thioredoxin <-> NADP+ + Reduced thioredoxin  (cytoplasm)
   Genes: HPB45_RS04785
Subsystem: Sulfur metabolism

1. Peptide-methionine thioredoxin-disulfide S-oxidoreductase
   H2O + Peptide-L-methionine + Oxidized thioredoxin <-> Peptide-L-methionine (R)-S-oxide + Reduced thioredoxin  (cytoplasm)
   Genes: HPB45_RS02345
Subsystem: Others